One subsystem of AGORA2 Blautia nov ERR2221370, a genome-scale metabolic model of Blautia nov ERR2221370, version 2.01: 4 reactions and 11 genes.

1. D-Fructose 1-Phosphate D-Glyceraldehyde-3-Phosphate-Lyase, EC 4.1.2.13
   D-Fructose 1-phosphate ⇌ Dihydroxyacetone phosphate + D-Glyceraldehyde  (cytosol)
   Genes: ERR2221370.contigs.RAST.CDS.555 or ERR2221370.contigs.RAST.CDS.2182

2. Alpha-galactosidase (EC 3.2.1.22)
   Water + mannotriose (beta-1,4) ⇌ D-Galactose + Melibiose  (cytosol)
   Genes: ERR2221370.contigs.RAST.CDS.1367 or ERR2221370.contigs.RAST.CDS.1375 or ERR2221370.contigs.RAST.CDS.710 or ERR2221370.contigs.RAST.CDS.1746 or ERR2221370.contigs.RAST.CDS.1369

3. D-Sorbitol Dehydrogenase (D-Fructose Producing), EC 1.1.1.14, 1.1.1.15
   Nicotinamide adenine dinucleotide + D-glucitol → D-Fructose + proton + Nicotinamide adenine dinucleotide - reduced  (cytosol)
   Genes: ERR2221370.contigs.RAST.CDS.1122

4. Hexokinase (D-Fructose:ATP), EC 2.7.1.1, 2.7.1.4
   ATP + D-Fructose → ADP + D-Fructose 6-phosphate + proton  (cytosol)
   Genes: ERR2221370.contigs.RAST.CDS.2562 or ERR2221370.contigs.RAST.CDS.196 or ERR2221370.contigs.RAST.CDS.1257

Subsystem: Fructose and mannose metabolism